Citric Acid Cycle in an organism or community that the file does not name
Subsystem of iM1515_updated (IdunBurgos/SteadierCom-Case-Studies), a genome-scale metabolic model of an organism or community that the file does not name. It holds 14 reactions and 22 genes.
The model file names no subsystems; reactions are grouped by the subsystem or pathway that their identifiers have in BiGG, VMH, KEGG or MetaCyc, so a group may be only a fragment of its pathway.

1. Fumarate reductase (FRD3), EC 1.3.99.1
   2-Demethylmenaquinol 8 + Fumarate → 2-Demethylmenaquinone 8 + Succinate  (cytosol)
   Genes: frdC and frdD and frdB and frdA

2. Succinyl-CoA synthetase (ADP-forming) (SUCOAS), EC 6.2.1.5
   ATP + CoA + Succinate ⇌ ADP + Phosphate + Succinyl-CoA  (cytosol)
   Genes: sucD and sucC

3. Fumarase (FUM), EC 4.2.1.2
   Fumarate + H2O ⇌ L-Malate  (cytosol)
   Genes: fumA or fumB or fumC

4. Malate dehydrogenase (MDH), EC 1.1.1.37, 1.1.1.299
   L-Malate + NAD+ ⇌ H+ + NADH + Oxaloacetate  (cytosol)
   Genes: mdh

5. Citrate synthase (CS), EC 2.3.3.16, 2.3.3.1, 2.3.3.3
   Acetyl-CoA + H2O + Oxaloacetate → Citrate + CoA + H+  (cytosol)
   Genes: gltA

6. Citrate lyase (CITL), EC 4.1.3.6
   Citrate → Acetate + Oxaloacetate  (cytosol)
   Genes: citX and citD and citE and citF

7. Aconitase (half-reaction A, Citrate hydro-lyase) (ACONTa), EC 4.2.1.3
   Citrate ⇌ Cis-Aconitate + H2O  (cytosol)
   Genes: acnB or acnA

8. Aconitase (half-reaction B, Isocitrate hydro-lyase) (ACONTb), EC 4.2.1.3
   Cis-Aconitate + H2O ⇌ Isocitrate  (cytosol)
   Genes: acnB or acnA

9. Isocitrate dehydrogenase (NADP) (ICDHyr), EC 1.1.1.42
   Isocitrate + NADP+ ⇌ 2-Oxoglutarate + CO2 + NADPH  (cytosol)
   Genes: icd

10. 2-Oxogluterate dehydrogenase (AKGDH), EC 1.2.1.52, 2.3.1.61, 1.8.1.4, 1.2.4.2
   2-Oxoglutarate + CoA + NAD+ → CO2 + NADH + Succinyl-CoA  (cytosol)
   Genes: sucB and lpd and sucA

11. Malate dehydrogenase (menaquinone 8 as acceptor) (MDH3)
   L-Malate + Menaquinone 8 → Menaquinol 8 + Oxaloacetate  (cytosol)
   Genes: mqo

12. Fumarate reductase (FRD2)
   Fumarate + Menaquinol 8 → Menaquinone 8 + Succinate  (cytosol)
   Genes: frdC and frdD and frdB and frdA

13. Malate dehydrogenase (ubiquinone 8 as acceptor) (MDH2)
   L-Malate + Ubiquinone-8 → Oxaloacetate + Ubiquinol-8  (cytosol)
   Genes: mqo

14. Malate oxidase (MOX), EC 1.1.5.4
   L-Malate + O2 → Hydrogen peroxide + Oxaloacetate  (cytosol)